heme b biosynthesis V (aerobic) in an organism or community that the file does not name
Subsystem of GCA_000018045.1 (dienerlab/2026_strain_course), a genome-scale metabolic model of an organism or community that the file does not name. It holds 5 reactions and 4 genes.

1. protoheme ferro-lyase (protoporphyrin-forming), EC 4.98.1.1
   Fe2+ + Protoporphyrin <-> 2 H+ + Heme  (cytosol)
   Genes: CP000822_1_2216 or CP000822_1_297

2. Uroporphyrinogen-III carboxy-lyase, EC 4.1.1.37
   4 H+ + UroporphyrinogenIII -> 4 CO2 + CoproporphyrinogenIII  (cytosol)
   Genes: CP000822_1_2488
   KEGG R03197; MetaNetX MNXR105140

3. Coproporphyrinogen:oxygen oxidoreductase(decarboxylating), EC 1.3.3.3
   2 H+ + O2 + CoproporphyrinogenIII -> 2 H2O + 2 CO2 + ProtoporphyrinogenIX  (cytosol)
   Genes: CP000822_1_292
   KEGG R03220; MetaNetX MNXR96880

4. coproporphyrinogen oxidase, EC 1.3.3.3
   2 H+ + 2 O2 + CoproporphyrinogenIII -> 2 CO2 + 2 H2O2 + ProtoporphyrinogenIX  (cytosol)
   Genes: CP000822_1_292

5. Uroporphyrinogen I carboxy-lyase, EC 4.1.1.37
   4 H+ + UroporphyrinogenI -> 4 CO2 + CoproporphyrinogenI  (cytosol)
   Genes: CP000822_1_2488
   KEGG R04972; MetaNetX MNXR105141

Genes: CP000822_1_2216, CP000822_1_297, CP000822_1_2488, CP000822_1_292